Model Exported from COBRA Toolbox (emilpaulitz/PCM): MetaCyc:adenosine ribonucleotides de novo biosynthesis
Organism: an organism or community that the file does not name
3 reactions and 4 genes.

reaction | equation | compartment | EC | gene rule | PMID
IMP_L-Aspartate ligase | Guanosine triphosphate + Aspartate + Inosine 5-Monophosphate => Orthophosphate + Guanosine diphosphate + 2 H+, proton + adenylo-succinate | chloroplast | 6.3.4.4 | ATJea_3G52910 | -
N6-(1,2-dicarboxyethyl)AMP AMP-lyase (fumarate-forming) | adenylo-succinate => Adenosine 5-monophosphate + Fumarate | chloroplast | 4.3.2.2 | ATJea_1G41430 or ATJea_4G25610 | -
ATP:AMP phosphotransferase | Adenosine 5-triphosphate + Adenosine 5-monophosphate <=> 2 Adenosine 5-diphosphate | chloroplast | 2.7.4.3 | ATJea_5G35650 | -

Genes: ATJea_5G35650, ATJea_1G41430, ATJea_4G25610, ATJea_3G52910